AGORA2 Mycobacterium abscessus 5S 1212: Sulfur metabolism
Organism: Mycobacterium abscessus 5S 1212
9 reactions and 22 genes.
Reactions are grouped by the subsystem they have in other AGORA2 strains.

reaction | equation | compartment | EC | gene rule | PMID
Adenosine phosphosulfate reductase (Menaquinol) | Menaquinol 8 + Phosphoadenosine phosphosulfate => 2 proton + Menaquinone 8 + adenosine 3,5-bismonophosphate(4-) + Sulfite | cytoplasm | 1.8.4.8 | 1001733.3.1048_12.peg | -
AMP,sulfite:(FAD) oxidoreductase | AMP + Flavin adenine dinucleotide oxidized + 2 proton + Sulfite <=> 5-adenylyl sulfate(2-) + Flavin adenine dinucleotide reduced | cytoplasm | 1.8.99.2 | HJ86_RS18005 and HJ86_RS17985 | -
Sulfite reductase (ferredoxin) | 3 Oxidized ferredoxin + 3 Water + Hydrogen sulfide <=> 3 Reduced ferredoxin + 2 proton + Sulfite | cytoplasm | 1.8.7.1 | HJ86_RS20195 | -
sulfite reductase (NADPH2) | 5 proton + 3 Nicotinamide adenine dinucleotide phosphate - reduced + Sulfite => 3 Water + Hydrogen sulfide + 3 Nicotinamide adenine dinucleotide phosphate | cytoplasm | 1.8.1.2 | 1001733.3.1049_16.peg or 1001733.3.3_15.peg or 1001733.3.51_15.peg or 1001733.3.57_15.peg | -
Sulfate adenyltransferase | ATP + GTP + Water + sulfate => 5-adenylyl sulfate(2-) + GDP + hydrogenphosphate + Diphosphate | cytoplasm | 2.7.7.4 | (HJ86_RS20205 or HJ86_RS20780 or HJ86_RS09600) and (HJ86_RS20785 or HJ86_RS20210 or HJ86_RS09595) | -
Taurine dioxygenase | 2-Oxoglutarate + O2 + Taurine => Aminoacetaldehyde + Carbon dioxide + proton + Sulfite + Succinate | cytoplasm | 1.14.11.17 | HJ86_RS09460 or HJ86_RS05820 | -
FMN-dependent monooxygenase taurine | Reduced FMN + O2 + Taurine => Aminoacetaldehyde + FMN + Water + proton + Sulfite | cytoplasm | - | HJ86_RS18110 | -
AMP,sulfite:thioredoxin-disulfide oxidoreductase(adenosine-5-phosphosulfate-forming) | Water + Phosphoadenosine phosphosulfate + Reduced thioredoxin => AMP + 2 proton + hydrogenphosphate + Sulfite + Oxidized thioredoxin | cytoplasm | 1.8.4.10 | HJ86_RS20200 and HJ86_RS20200 | -
Thioredoxin reductase (EC 1.8.1.9) | proton + Nicotinamide adenine dinucleotide phosphate - reduced + Oxidized thioredoxin <=> Nicotinamide adenine dinucleotide phosphate + Reduced thioredoxin | cytoplasm | 1.8.1.9 | HJ86_RS06435 or HJ86_RS15180 or HJ86_RS06440 or HJ86_RS15185 | -

Genes: HJ86_RS18005, HJ86_RS17985, 1001733.3.1048_12.peg, HJ86_RS20195, HJ86_RS20200, HJ86_RS20205, HJ86_RS20780, HJ86_RS09600, HJ86_RS20785, HJ86_RS20210, HJ86_RS09595, 1001733.3.1049_16.peg, 1001733.3.3_15.peg, 1001733.3.51_15.peg, 1001733.3.57_15.peg, HJ86_RS09460, HJ86_RS05820, HJ86_RS18110, HJ86_RS06435, HJ86_RS15180, HJ86_RS06440, HJ86_RS15185